One subsystem of E_coli_CFT073 (behzadk/ParaGEM), a genome-scale metabolic model of an organism or community that the file does not name: 61 reactions and 54 genes.
The model file names no subsystems; reactions are grouped by the subsystem or pathway that their identifiers have in BiGG, VMH, KEGG or MetaCyc, so a group may be only a fragment of its pathway.

- Undecaprenyl-diphospho N-acetylglucosamine-N-acetylmannosaminuronate-N-acetamido-4,6-dideoxy-D-galactose [cytosol] → Undecaprenyl-diphospho N-acetylglucosamine-N-acetylmannosaminuronate-N-acetamido-4,6-dideoxy-D-galactose [periplasm]. Enterobacterial common antigen transferase (flippase, cytoplasm to periplasm), encoded by AAN83146_1.
- 2 Undecaprenyl-diphospho N-acetylglucosamine-N-acetylmannosaminuronate-N-acetamido-4,6-dideoxy-D-galactose → (enterobacterial common antigen)x2 undecaprenyl-diphosphate + H+ + Undecaprenyl diphosphate in the periplasm. Enterobacterial common antigen polymerase (periplasm), encoded by AAN83138_1 and AAN83148_1.
- (enterobacterial common antigen)x2 undecaprenyl-diphosphate + Undecaprenyl-diphospho N-acetylglucosamine-N-acetylmannosaminuronate-N-acetamido-4,6-dideoxy-D-galactose → (enterobacterial common antigen)x3 undecaprenyl-diphosphate + H+ + Undecaprenyl diphosphate in the periplasm. Enterobacterial common antigen polymerase (periplasm), encoded by AAN83138_1 and AAN83148_1.
- (enterobacterial common antigen)x3 undecaprenyl-diphosphate + Undecaprenyl-diphospho N-acetylglucosamine-N-acetylmannosaminuronate-N-acetamido-4,6-dideoxy-D-galactose → (enterobacterial common antigen)x4 undecaprenyl-diphosphate + H+ + Undecaprenyl diphosphate in the periplasm. Enterobacterial common antigen polymerase (periplasm), encoded by AAN83138_1 and AAN83148_1.
- Core oligosaccharide lipid A + (enterobacterial common antigen)x4 undecaprenyl-diphosphate → (enterobacterial common antigen)x4 core oligosaccharide lipid A + H+ + Undecaprenyl diphosphate in the periplasm. Enterobacterial common antigen (x4) O-antigen ligase (periplasm), encoded by AAN82884_1.
- ATP [cytosol] + H2O [cytosol] + (enterobacterial common antigen)x4 core oligosaccharide lipid A [periplasm] → ADP [cytosol] + H+ [cytosol] + Phosphate [cytosol] + (enterobacterial common antigen)x4 core oligosaccharide lipid A [extracellular space]. Enterobacterial common antigen (x4) core oligosaccharide lipid A transport via ABC system (periplasm to extracellular), encoded by AAN82399_1 and AAN82400_1 and AAN82401_1 and AAN83784_1 and AAN83785_1.
- Core oligosaccharide lipid A + Undecaprenyl diphosphate → Core oligosaccharide lipid A diphosphate + Undecaprenyl phosphate in the periplasm. Lipid A core kinase (periplasm), encoded by AAN81165_1.
- ATP [cytosol] + H2O [cytosol] + Core oligosaccharide lipid A diphosphate [periplasm] → ADP [cytosol] + H+ [cytosol] + Phosphate [cytosol] + Core oligosaccharide lipid A diphosphate [extracellular space]. Core oligosaccharide lipid A diphosphate transport via ABC system (periplasm to extracellular), encoded by AAN82399_1 and AAN82400_1 and AAN82401_1 and AAN83784_1 and AAN83785_1.
- Undecaprenyl phosphate [periplasm] → Undecaprenyl phosphate [cytosol]. Undecaprenyl phosphate transport (cytoplasm to periplasm), no gene assigned.
- Undecaprenyl phosphate + Uridine 5''-diphospho-{beta}-4-deoxy-4-formamido-L-arabinose → Undecaprenyl phosphate-4-amino-4-formyl-L-arabinose + UDP in the cytosol. Undecaprenyl phosphate-L-Ara4FN transferase, encoded by AAN81250_1.
- H2O + Undecaprenyl phosphate-4-amino-4-formyl-L-arabinose → Formate + Undecaprenyl phosphate-4-amino-4-deoxy-L-arabinose in the cytosol. Undecaprenyl phosphate-L-Ara4FN formylase, encoded by AAN81252_1.
- Undecaprenyl phosphate-4-amino-4-deoxy-L-arabinose [cytosol] → Undecaprenyl phosphate-4-amino-4-deoxy-L-arabinose [periplasm]. Transport (cytoplasm to periplasm), encoded by AAN81254_1 and AAN81255_1.
- Core oligosaccharide lipid A + Undecaprenyl phosphate-4-amino-4-deoxy-L-arabinose → 4-Amino-4-deoxy-L-arabinose modified core oligosaccharide lipid A + Undecaprenyl phosphate in the periplasm. 4-amino-4-deoxy-L-arabinotransferase (LPS lipid A modification, periplasmic face of membrane)), encoded by AAN81253_1.
- ATP [cytosol] + H2O [cytosol] + 4-Amino-4-deoxy-L-arabinose modified core oligosaccharide lipid A [periplasm] → ADP [cytosol] + H+ [cytosol] + Phosphate [cytosol] + 4-Amino-4-deoxy-L-arabinose modified core oligosaccharide lipid A [extracellular space]. Arabinose modified core oligosaccharide lipid A transport via ABC system (periplasm to extracellular), encoded by AAN82399_1 and AAN82400_1 and AAN82401_1 and AAN83784_1 and AAN83785_1.
- ATP [cytosol] + H2O [cytosol] + KDO(2)-lipid IV(A) [periplasm] → ADP [cytosol] + H+ [cytosol] + Phosphate [cytosol] + KDO(2)-lipid IV(A) [extracellular space]. KDO(2)-lipid IV A transport via ABC system (periplasm to extracellular), encoded by AAN82399_1 and AAN82400_1 and AAN82401_1 and AAN83784_1 and AAN83785_1.
- D-Arabinose 5-phosphate + H2O + Phosphoenolpyruvate → 3-Deoxy-D-manno-octulosonate 8-phosphate + Phosphate in the cytosol. 3-deoxy -D-manno-octulosonic -acid 8-phosphate synthase (EC 2.5.1.55), encoded by AAN80139_1.
- H2O + 3-Deoxy-D-manno-octulosonate 8-phosphate → 3-Deoxy-D-manno-2-octulosonate + Phosphate in the cytosol. 3-deoxy-manno-octulosonate-8-phosphatase (EC 3.1.3.45), encoded by AAN82398_1.
- CTP + 3-Deoxy-D-manno-2-octulosonate → CMP-3-deoxy-D-manno-octulosonate + Diphosphate in the cytosol. 3-deoxy-manno-octulosonate cytidylyltransferase (EC 2.7.7.38), encoded by AAN79527_1 or AAN82137_1.
- CMP-3-deoxy-D-manno-octulosonate + 2,3,2'3'-Tetrakis(beta-hydroxymyristoyl)-D-glucosaminyl-1,6-beta-D-glucosamine 1,4'-bisphosphate → CMP + H+ + KDO-lipid IV(A) in the cytosol. 3-deoxy-D-manno-octulosonic acid transferase (EC 2.4.99.12), encoded by AAN82893_1.
- CMP-3-deoxy-D-manno-octulosonate + KDO-lipid IV(A) → CMP + H+ + KDO(2)-lipid IV(A) in the cytosol. 3-deoxy-D-manno-octulosonic acid transferase (EC 2.4.99.13), encoded by AAN82893_1.
- Dodecanoyl-ACP (n-C12:0ACP) + KDO(2)-lipid IV(A) → Acyl carrier protein + KDO(2)-lipid IV(A) with laurate in the cytosol. Endotoxin Synthesis (lauroyl transferase) (EC 2.3.1.241), encoded by AAN79793_1.
- (R)-3-Hydroxytetradecanoyl-[acyl-carrier protein] + UDP-N-acetyl-D-glucosamine ⇌ Acyl carrier protein + UDP-3-O-(3-hydroxytetradecanoyl)-N-acetylglucosamine in the cytosol. UDP-N-acetylglucosamine acyltransferase (EC 2.3.1.129), encoded by AAN78710_1 or (AAN78710_1 and AAN79834_1).
- H2O + UDP-3-O-(3-hydroxytetradecanoyl)-N-acetylglucosamine → Acetate + UDP-3-O-(3-hydroxytetradecanoyl)-D-glucosamine in the cytosol. UDP-3-O-acetylglucosamine deacetylase (EC 3.5.1.108), encoded by AAN78612_1.
- (R)-3-Hydroxytetradecanoyl-[acyl-carrier protein] + UDP-3-O-(3-hydroxytetradecanoyl)-D-glucosamine → Acyl carrier protein + H+ + UDP-2,3-bis(3-hydroxytetradecanoyl)glucosamine in the cytosol. UDP-3-O-(3-hydroxymyristoyl)glucosamine acyltransferase (EC 2.3.1.191), encoded by AAN78708_1.
- 2,3-Bis(3-hydroxytetradecanoyl)-beta-D-glucosaminyl 1-phosphate + UDP-2,3-bis(3-hydroxytetradecanoyl)glucosamine → H+ + Lipid A Disaccharide + UDP in the cytosol. Lipid A disaccaride synthase (EC 2.4.1.182), encoded by AAN78711_1.
- ATP + Lipid A Disaccharide → ADP + H+ + 2,3,2'3'-Tetrakis(beta-hydroxymyristoyl)-D-glucosaminyl-1,6-beta-D-glucosamine 1,4'-bisphosphate in the cytosol. Tetraacyldisaccharide 4'kinase (EC 2.7.1.130), no gene assigned.
- H2O + UDP-2,3-bis(3-hydroxytetradecanoyl)glucosamine → 2 H+ + 2,3-Bis(3-hydroxytetradecanoyl)-beta-D-glucosaminyl 1-phosphate + UMP in the cytosol. UDP-sugar hydrolase (EC 3.6.1.54), encoded by AAN79078_1 or AAN79116_1.
- KDO(2)-lipid IV(A) with laurate + Myristoyl-ACP (n-C14:0ACP) → Acyl carrier protein + KDO(2)-lipid (A) in the cytosol. Endotoxin Synthesis (myristoyl transferase) (EC 2.3.1.243), encoded by AAN80726_1.
- ADP-L-glycero-D-manno-heptose + KDO(2)-lipid (A) → ADP + H+ + Heptosyl-kdo2-lipidA in the cytosol. Heptosyltransferase I (LPS core synthesis) (EC 2.4), encoded by AAN82883_1.
- ADP-L-glycero-D-manno-heptose + Heptosyl-kdo2-lipidA → ADP + H+ + Heptosyl-heptosyl-kdo2-lipidA in the cytosol. Heptosyltransferase II (LPS core synthesis) (EC 2), encoded by AAN82882_1.
- ATP + Heptosyl-heptosyl-kdo2-lipidA → ADP + H+ + Phospho-heptosyl-heptosyl-kdo2-lipidA in the cytosol. LPS heptose kinase I (LPS core synthesis), encoded by AAN81233_1 or AAN82890_1.
- ADP-L-glycero-D-manno-heptose + Phospho-heptosyl-heptosyl-kdo2-lipidA → ADP + H+ + Heptosyl-phospho-heptosyl-heptosyl-kdo2-lipidA in the cytosol. Heptosyltransferase III (LPS core synthesis), encoded by AAN82892_1.
- ATP + Heptosyl-phospho-heptosyl-heptosyl-kdo2-lipidA → ADP + H+ + Phospho-heptosyl-phospho-heptosyl-heptosyl-kdo2-lipidA in the cytosol. LPS heptose kinase II (LPS core synthesis), encoded by AAN82887_1.
- CMP-3-deoxy-D-manno-octulosonate + Phospho-heptosyl-phospho-heptosyl-heptosyl-kdo2-lipidA → CMP + H+ + Kdo-phospho-heptosyl-phospho-heptosyl-heptosyl-kdo2-lipidA in the cytosol. 3-deoxy-D-manno-octulosonic acid transferase III (LPS core biosynthesis), no gene assigned.
- DTDP-L-rhamnose + Kdo-phospho-heptosyl-phospho-heptosyl-heptosyl-kdo2-lipidA → DTDP + H+ + Inner core oligosaccharide lipid A (E coli) in the cytosol. Rhamnosyltransferase I (LPS core biosynthesis), no gene assigned.
- Inner core oligosaccharide lipid A (E coli) + UDPglucose → Glucosyl-inner core oligosaccharide lipid A + H+ + UDP in the cytosol. Glucosyltransferase I (LPS core synthesis), encoded by AAN82891_1.
- Glucosyl-inner core oligosaccharide lipid A + UDPglucose → Galactosyl-glucosyl-inner core oligosaccharide lipid A + H+ + UDP in the cytosol. Galactosyltransferase I (LPS core synthesis), no gene assigned.
- Galactosyl-glucosyl-inner core oligosaccharide lipid A + UDPglucose → Glucosyl-galactosyl-glucosyl-inner core oligosaccharide lipid A + H+ + UDP in the cytosol. Glucosyltransferase II (LPS core synthesis), encoded by AAN82889_1.
- Glucosyl-galactosyl-glucosyl-inner core oligosaccharide lipid A + UDPglucose → Glucosyl-glucosyl-galactosyl-glucosyl-inner core oligosaccharide lipid A + H+ + UDP in the cytosol. Glucosyltransferase III (LPS core synthesis), encoded by AAN81518_1 or AAN82886_1.
- ADP-L-glycero-D-manno-heptose + Glucosyl-glucosyl-galactosyl-glucosyl-inner core oligosaccharide lipid A → ADP + Core oligosaccharide lipid A + H+ in the cytosol. Heptosyltransferase IV (LPS core synthesis) (EC 2.4.1.56), no gene assigned.
- ATP [cytosol] + Core oligosaccharide lipid A [cytosol] + H2O [cytosol] → ADP [cytosol] + H+ [cytosol] + Phosphate [cytosol] + Core oligosaccharide lipid A [periplasm]. Core oligosaccharide lipid A transport via ABC system (periplasm), encoded by AAN79524_1 or AAN82021_1.
- ATP [cytosol] + H2O [cytosol] + Core oligosaccharide lipid A [periplasm] → ADP [cytosol] + H+ [cytosol] + Phosphate [cytosol] + Core oligosaccharide lipid A [extracellular space]. Core oligosaccharide lipid A transport via ABC system (periplasm to extracellular), encoded by AAN82399_1 and AAN82400_1 and AAN82401_1 and AAN83784_1 and AAN83785_1.
- Core oligosaccharide lipid A + H+ + Hexadecanoate (n-C16:0) → H2O + Hepta-acylated core oligosaccharide lipid A (E. coli) in the extracellular space. Core oligosaccharide lipid A:hexadecanoate transferase (n-C16:0) (extracellular membrane), encoded by AAN79186_1.
- ATP [cytosol] + H2O [cytosol] + KDO(2)-lipid (A) [cytosol] → ADP [cytosol] + H+ [cytosol] + Phosphate [cytosol] + KDO(2)-lipid (A) [periplasm]. Lipid A transport via ABC system (periplasm), encoded by AAN79043_1 or AAN79524_1.
- ATP [cytosol] + H2O [cytosol] + KDO(2)-lipid (A) [periplasm] → ADP [cytosol] + H+ [cytosol] + Phosphate [cytosol] + KDO(2)-lipid (A) [extracellular space]. Lipid A transport via ABC system (periplasm to extracellular), encoded by AAN82399_1 and AAN82400_1 and AAN82401_1 and AAN83784_1 and AAN83785_1.
- H+ + Hexadecanoate (n-C16:0) + KDO(2)-lipid (A) → H2O + Hepta-acylated KDO(2)-lipid (A) in the extracellular space. Lipid A:hexadecanoate transferase (n-C16:0) (extracellular membrane), encoded by AAN79186_1.
- KDO(2)-lipid (A) + Phosphatidylethanolamine (dihexadec-9enoyl, n-C16:1) → 1,2-Diacyl-sn-glycerol (dihexadec-9-enoyl, n-C16:1) + Phosphoethanolamine KDO(2)-lipid (A) in the periplasm. Phosphoethanolamine transferase (c-C16:1), encoded by AAN82800_1 or AAN83543_1.
- ATP [cytosol] + H2O [cytosol] + Phosphoethanolamine KDO(2)-lipid (A) [periplasm] → ADP [cytosol] + H+ [cytosol] + Phosphate [cytosol] + Phosphoethanolamine KDO(2)-lipid (A) [extracellular space]. Phosphoethanolamine lipid A transport via ABC system (periplasm to extracellular), encoded by AAN82399_1 and AAN82400_1 and AAN82401_1 and AAN83784_1 and AAN83785_1.
- KDO(2)-lipid (A) + Phosphatidylethanolamine (dioctadec-11-enoyl, n-C18:1) → 1,2-Diacyl-sn-glycerol (dioctadec-11-enoyl, n-C18:1) + Phosphoethanolamine KDO(2)-lipid (A) in the periplasm. Phosphoethanolamine transferase (c-C16:1), encoded by AAN82800_1 or AAN83543_1.
- Cis-hexadec-9-enoyl-[acyl-carrier protein] (n-C16:1) + KDO(2)-lipid IV(A) → Acyl carrier protein + KDO(2)-lipid IV(A) with palmitoleoyl in the cytosol. Endotoxin Synthesis (palmitoleoyl ACP), encoded by AAN81365_1.
- KDO(2)-lipid IV(A) with palmitoleoyl + Myristoyl-ACP (n-C14:0ACP) → Acyl carrier protein + Cold adapted KDO(2)-lipid (A) in the cytosol. Endotoxin Synthesis (myristoyl transferase), encoded by AAN80726_1.
- ATP [cytosol] + H2O [cytosol] + Cold adapted KDO(2)-lipid (A) [cytosol] → ADP [cytosol] + H+ [cytosol] + Phosphate [cytosol] + Cold adapted KDO(2)-lipid (A) [periplasm]. Lipid (cold) A transport via ABC system (periplasm), encoded by AAN79524_1.
- ATP [cytosol] + H2O [cytosol] + Cold adapted KDO(2)-lipid (A) [periplasm] → ADP [cytosol] + H+ [cytosol] + Phosphate [cytosol] + Cold adapted KDO(2)-lipid (A) [extracellular space]. Cold lipid A transport via ABC system (periplasm to extracellular), encoded by AAN82399_1 and AAN82400_1 and AAN82401_1 and AAN83784_1 and AAN83785_1.
- Sedoheptulose 7-phosphate → D-Glycero-D-manno-heptose 7-phosphate in the cytosol. Sedoheptulose 7-phosphate isomerase (EC 5.3.1.28), encoded by AAN78853_1 or AAN82344_1 or AAN83520_1.
- ATP + D-Glycero-D-manno-heptose 7-phosphate → ADP + D-Glycero-D-manno-heptose 1,7-bisphosphate + H+ in the cytosol. D-glycero-D-manno-heptose 7-phosphate kinase, encoded by AAN82245_1.
- D-Glycero-D-manno-heptose 1,7-bisphosphate + H2O → D-Glycero-D-manno-heptose 1-phosphate + Phosphate in the cytosol. D-glycero-D-manno-heptose 1,7-bisphosphate phosphatase, encoded by AAN78733_1.
- ATP + D-Glycero-D-manno-heptose 1-phosphate + H+ → ADP-D-glycero-D-manno-heptose + Diphosphate in the cytosol. D-glycero-D-manno-hepose 1-phosphate adenyltransferase (EC 2.7.7.70), encoded by AAN82245_1.
- ADP-D-glycero-D-manno-heptose → ADP-L-glycero-D-manno-heptose in the cytosol. ADP-D-glycero-D-manno-heptose epimerase (EC 5.1.3.20), encoded by AAN82881_1.
- NAD+ + UDP-D-glucuronate → CO2 + NADH + UDP-4-keto-pyranose in the cytosol. UDP-glucuronate C-4'' decarboxylase (EC 1.1.1.305), encoded by AAN81251_1.
- L-Glutamate + UDP-4-keto-pyranose ⇌ 2-Oxoglutarate + Uridine 5''-diphospho-{beta}-4-deoxy-4-amino-L-arabinose in the cytosol. UDP-4''-ketopentose:UDP-4-amino-4-deoxy-L-arabinose aminotransferase (EC 2.6.1.87), encoded by AAN81249_1.
- 10-Formyltetrahydrofolate + Uridine 5''-diphospho-{beta}-4-deoxy-4-amino-L-arabinose → H+ + 5,6,7,8-Tetrahydrofolate + Uridine 5''-diphospho-{beta}-4-deoxy-4-formamido-L-arabinose in the cytosol. UDP-L-Ara4N formyltransferase (EC 2.1.2.13), encoded by AAN81251_1.

Genes: AAN82399_1, AAN82400_1, AAN82401_1, AAN83784_1, AAN83785_1, AAN82881_1, AAN79524_1, AAN82021_1, AAN81165_1, AAN82884_1, AAN83138_1, AAN83148_1, AAN83146_1, AAN79793_1, AAN80726_1, AAN81365_1, AAN82891_1, AAN82889_1, AAN81518_1, AAN82886_1, AAN82245_1, AAN78733_1, AAN81233_1, AAN82890_1, AAN82887_1, AAN82883_1, AAN82882_1, AAN82892_1, AAN79527_1, AAN82137_1, AAN82398_1, AAN80139_1, AAN81253_1, AAN79043_1, AAN79186_1, AAN78711_1, AAN82893_1, AAN82800_1, AAN83543_1, AAN78853_1, AAN82344_1, AAN83520_1, AAN78708_1, AAN78710_1, AAN79834_1, AAN81251_1, AAN81249_1, AAN78612_1, AAN81254_1, AAN81255_1, AAN81252_1, AAN81250_1, AAN79078_1, AAN79116_1

Subsystem: Lipopolysaccharide Biosynthesis / Recycling